One subsystem of bin_015 (David-Lee86/min-com-choc), a genome-scale metabolic model of an organism or community that the file does not name: 6 reactions and 6 genes.

- ATP + GTP => pppGpp + AMP + H+ in the cytosol. ATP:GTP 3'-pyrophosphotransferase, encoded by bin_015_contig4_93785_96121_+.
- H2O + pppGpp => H+ + phosphate + ppGpp in the cytosol. Guanosine 3'-diphosphate 5'-triphosphate 5'-phosphohydrolase, encoded by (bin_015_contig20_248219_248542_-) or (bin_015_contig20_248539_248868_-) or (bin_015_contig20_247941_248222_-) or (bin_015_contig20_248962_249432_-).
- ppGpp + H2O => diphosphate + GDP in the cytosol. Guanosine-3',5'-bis(diphosphate) 3'-pyrophosphohydrolase, no gene assigned.
- pppGpp + H2O => GTP + diphosphate in the cytosol. guanosine 3'-diphosphate 5'-triphosphate 3'-diphosphatase, no gene assigned.
- ATP + GDP => AMP + ppGpp + H+ in the cytosol. GDP diphosphokinase, encoded by bin_015_contig4_93785_96121_+.
- ATP + GDP => ADP + GTP in the cytosol. ATP:nucleoside-diphosphate phosphatransferase, encoded by bin_015_contig11_43302_43568_+.

Genes: bin_015_contig4_93785_96121_+, bin_015_contig20_248219_248542_-, bin_015_contig20_248539_248868_-, bin_015_contig20_247941_248222_-, bin_015_contig20_248962_249432_-, bin_015_contig11_43302_43568_+

Subsystem: ppGpp biosynthesis